One subsystem of NCI_H226 (SysBioChalmers/EnzymeConstrained_humanModels), a genome-scale metabolic model of Homo sapiens: 57 reactions and 16 genes.

1. HMR_3925, EC 1.5.1.34
   dihydrobiopterin + H+ + NADH <-> NAD+ + tetrahydrobiopterin  (cytosol)
   Genes: QDPR
   Evidence: PMID 7317032

2. HMR_4654, EC 1.5.1.3
   folate + NADH <-> dihydrofolate + NAD+  (cytosol)
   Genes: DHFR2 or DHFR
   Evidence: PMID 15153070, 1631094, 6882460

3. HMR_4332, EC 1.5.1.3
   dihydrofolate + H+ + NADH <-> NAD+ + THF  (cytosol)
   Genes: DHFR2 or DHFR
   Evidence: PMID 15153070, 1631094, 6882460

4. HMR_4333, EC 1.5.1.3
   dihydrofolate + H+ + NADPH <-> NADP+ + THF  (cytosol)
   Genes: DHFR2 or DHFR
   Evidence: PMID 15153070, 16171773, 1631094, 6882460, 962851

5. HMR_4338, EC 3.5.4.9, 6.3.4.3
   ATP + formate + THF -> 10-formyl-THF + ADP + Pi  (cytosol)
   Genes: MTHFD1
   Evidence: PMID 12024029, 16171773, 3053686

6. HMR_4503, EC 3.5.4.9
   10-formyl-THF + H+ <-> 5,10-methenyl-THF + H2O  (cytosol)
   Genes: MTHFD1
   Evidence: PMID 12937168, 16171773, 3053686

7. HMR_4442, EC 1.5.1.5
   5,10-methenyl-THF + NADPH <-> 5,10-methylene-THF + NADP+  (cytosol)
   Genes: MTHFD1
   Evidence: PMID 12937168, 14597174, 15033905, 16171773, 23838, 3053686, 8218174

8. HMR_4446, EC 1.5.1.20
   5,10-methylene-THF + 2 H+ + NADPH -> 5-methyl-THF + NADP+  (cytosol)
   Genes: MTHFR
   Evidence: PMID 7920641

9. HMR_4448, EC 1.5.1.20
   5,10-methylene-THF + 2 H+ + NADH -> 5-methyl-THF + NAD+  (cytosol)
   Genes: MTHFR
   Evidence: PMID 1119805, 2383427

10. HMR_8144, EC 1.5.1.5
   5,10-methenyl-THF + NADH <-> 5,10-methylene-THF + NAD+  (cytosol)
   Genes: MTHFD1

11. HMR_7908, EC 6.3.2.17
   10-formyl-THF + 4 ATP + 4 glutamate -> 10-formyl-THF-glu(5) + 4 ADP + 4 H+ + 4 Pi  (cytosol)
   Genes: FPGS

12. HMR_7910, EC 6.3.2.17
   10-formyl-THF-glu(5) + ATP + glutamate -> 10-formyl-THF-glu(6) + ADP + H+ + Pi  (cytosol)
   Genes: FPGS

13. HMR_7912, EC 6.3.2.17
   10-formyl-THF-glu(6) + ATP + glutamate -> 10-formyl-THF-glu(7) + ADP + H+ + Pi  (cytosol)
   Genes: FPGS

14. HMR_8108, EC 6.3.2.17
   4 ATP + 4 glutamate + THF -> 4 ADP + 4 H+ + pentaglutamyl-folate(THF) + 4 Pi  (cytosol)
   Genes: FPGS

15. HMR_8109, EC 6.3.2.17
   ATP + glutamate + pentaglutamyl-folate(THF) -> ADP + H+ + hexaglutamyl-folate(THF) + Pi  (cytosol)
   Genes: FPGS

16. HMR_8110, EC 6.3.2.17
   ATP + glutamate + hexaglutamyl-folate(THF) -> ADP + H+ + heptaglutamyl-folate(THF) + Pi  (cytosol)
   Genes: FPGS

17. HMR_4655, EC 1.5.1.3
   folate + NADPH <-> dihydrofolate + NADP+  (cytosol)
   Genes: DHFR2 or DHFR
   Evidence: PMID 15153070, 16171773, 1631094, 4396284, 6882460, 962851

18. HMR_8105, EC 6.3.2.17
   4 ATP + dihydrofolate + 4 glutamate -> 4 ADP + 4 H+ + pentaglutamyl-folate(DHF) + 4 Pi  (cytosol)
   Genes: FPGS

19. HMR_8106, EC 6.3.2.17
   ATP + glutamate + pentaglutamyl-folate(DHF) -> ADP + H+ + hexaglutamyl-folate(DHF) + Pi  (cytosol)
   Genes: FPGS

20. HMR_8107, EC 6.3.2.17
   ATP + glutamate + hexaglutamyl-folate(DHF) -> ADP + H+ + heptaglutamyl-folate(DHF) + Pi  (cytosol)
   Genes: FPGS

21. HMR_4656, EC 1.5.1.3
   folate + NADPH -> dihydrofolate + NADP+  (mitochondria)
   Genes: DHFR2 or DHFR
   Evidence: PMID 15153070, 16171773, 1631094, 4396284, 6882460, 962851

22. HMR_4335, EC 1.5.1.3
   dihydrofolate + H+ + NADPH <-> NADP+ + THF  (mitochondria)
   Genes: DHFR2 or DHFR
   Evidence: PMID 15153070, 16171773, 1631094, 6882460, 962851

23. HMR_4340, EC 3.5.4.9, 6.3.4.3
   ATP + formate + THF -> 10-formyl-THF + ADP + Pi  (mitochondria)
   Genes: MTHFD2 or MTHFD1L or MTHFD2L
   Evidence: PMID 12024029, 16171773, 3053686

24. HMR_4505, EC 3.5.4.9
   10-formyl-THF + H+ <-> 5,10-methenyl-THF + H2O  (mitochondria)
   Genes: MTHFD2 or MTHFD1L or MTHFD2L
   Evidence: PMID 12937168, 16171773, 3053686

25. HMR_4440, EC 1.5.1.15
   5,10-methenyl-THF + NADH <-> 5,10-methylene-THF + NAD+  (mitochondria)
   Genes: MTHFD2 or MTHFD2L
   Evidence: PMID 12024029, 1392622, 16171773, 3258307, 8218174

26. HMR_4444, EC 1.5.1.5
   5,10-methenyl-THF + NADPH <-> 5,10-methylene-THF + NADP+  (mitochondria)
   Genes: MTHFD2 or MTHFD1 or MTHFD1L
   Evidence: PMID 12937168, 14597174, 15033905, 16171773, 23838, 3053686, 8218174

27. HMR_4665, EC 2.1.2.10
   5,10-methenyl-THF + H2O -> 5-formyl-THF + H+  (mitochondria)
   Genes: DLD and GCSH and AMT and GLDC
   Evidence: PMID 7916605

28. HMR_4666, EC 6.3.3.2
   5-formyl-THF + ATP -> 5,10-methenyl-THF + ADP + Pi  (mitochondria)
   Genes: MTHFS
   Evidence: PMID 12207015, 12764149, 8522195

29. HMR_7909, EC 6.3.2.17
   10-formyl-THF + 4 ATP + 4 glutamate -> 10-formyl-THF-glu(5) + 4 ADP + 4 H+ + 4 Pi  (mitochondria)
   Genes: FPGS

30. HMR_7911, EC 6.3.2.17
   10-formyl-THF-glu(5) + ATP + glutamate -> 10-formyl-THF-glu(6) + ADP + H+ + Pi  (mitochondria)
   Genes: FPGS

31. HMR_7913, EC 6.3.2.17
   10-formyl-THF-glu(6) + ATP + glutamate -> 10-formyl-THF-glu(7) + ADP + H+ + Pi  (mitochondria)
   Genes: FPGS

32. HMR_8115, EC 6.3.2.17
   4 ATP + 4 glutamate + THF -> 4 ADP + 4 H+ + pentaglutamyl-folate(THF) + 4 Pi  (mitochondria)
   Genes: FPGS

33. HMR_8116, EC 6.3.2.17
   ATP + glutamate + pentaglutamyl-folate(THF) -> ADP + H+ + hexaglutamyl-folate(THF) + Pi  (mitochondria)
   Genes: FPGS

34. HMR_8117, EC 6.3.2.17
   ATP + glutamate + hexaglutamyl-folate(THF) -> ADP + H+ + heptaglutamyl-folate(THF) + Pi  (mitochondria)
   Genes: FPGS

35. HMR_8112, EC 6.3.2.17
   4 ATP + dihydrofolate + 4 glutamate -> 4 ADP + 4 H+ + pentaglutamyl-folate(DHF) + 4 Pi  (mitochondria)
   Genes: FPGS

36. HMR_8113, EC 6.3.2.17
   ATP + glutamate + pentaglutamyl-folate(DHF) -> ADP + H+ + hexaglutamyl-folate(DHF) + Pi  (mitochondria)
   Genes: FPGS

37. HMR_8114, EC 6.3.2.17
   ATP + glutamate + hexaglutamyl-folate(DHF) -> ADP + H+ + heptaglutamyl-folate(DHF) + Pi  (mitochondria)
   Genes: FPGS

38. HMR_7922, EC 3.4.19.9
   10-formyl-THF-glu(7) + H2O -> 10-formyl-THF-glu(6) + glutamate  (extracellular)
   Genes: GGH

39. HMR_7921, EC 3.4.19.9
   10-formyl-THF-glu(6) + H2O -> 10-formyl-THF-glu(5) + glutamate  (extracellular)
   Genes: GGH

40. HMR_7920, EC 3.4.19.9
   10-formyl-THF-glu(5) + 4 H2O -> 10-formyl-THF + 4 glutamate  (extracellular)
   Genes: GGH

41. HMR_7925, EC 3.4.19.9
   10-formyl-THF-glu(7) + H2O -> 10-formyl-THF-glu(6) + glutamate  (lysosome)
   Genes: GGH

42. HMR_7919, EC 3.4.19.9
   10-formyl-THF-glu(6) + H2O -> 10-formyl-THF-glu(5) + glutamate  (lysosome)
   Genes: GGH

43. HMR_7916, EC 3.4.19.9
   10-formyl-THF-glu(5) + 4 H2O -> 10-formyl-THF + 4 glutamate  (lysosome)
   Genes: GGH

44. HMR_8139, EC 3.4.19.9
   H2O + heptaglutamyl-folate(DHF) -> glutamate + hexaglutamyl-folate(DHF)  (extracellular)
   Genes: GGH

45. HMR_8135, EC 3.4.19.9
   H2O + hexaglutamyl-folate(DHF) -> glutamate + pentaglutamyl-folate(DHF)  (extracellular)
   Genes: GGH

46. HMR_8129, EC 3.4.19.9
   4 H2O + pentaglutamyl-folate(DHF) -> dihydrofolate + 4 glutamate  (extracellular)
   Genes: GGH

47. HMR_8140, EC 3.4.19.9
   H2O + heptaglutamyl-folate(DHF) -> glutamate + hexaglutamyl-folate(DHF)  (lysosome)
   Genes: GGH

48. HMR_8136, EC 3.4.19.9
   H2O + hexaglutamyl-folate(DHF) -> glutamate + pentaglutamyl-folate(DHF)  (lysosome)
   Genes: GGH

49. HMR_8130, EC 3.4.19.9
   4 H2O + pentaglutamyl-folate(DHF) -> dihydrofolate + 4 glutamate  (lysosome)
   Genes: GGH

50. HMR_8141, EC 3.4.19.9
   H2O + heptaglutamyl-folate(THF) -> glutamate + hexaglutamyl-folate(THF)  (extracellular)
   Genes: GGH

51. HMR_8137, EC 3.4.19.9
   H2O + hexaglutamyl-folate(THF) -> glutamate + pentaglutamyl-folate(THF)  (extracellular)
   Genes: GGH

52. HMR_8132, EC 3.4.19.9
   4 H2O + pentaglutamyl-folate(THF) -> 4 glutamate + THF  (extracellular)
   Genes: GGH

53. HMR_8142, EC 3.4.19.9
   H2O + heptaglutamyl-folate(THF) -> glutamate + hexaglutamyl-folate(THF)  (lysosome)
   Genes: GGH

54. HMR_8138, EC 3.4.19.9
   H2O + hexaglutamyl-folate(THF) -> glutamate + pentaglutamyl-folate(THF)  (lysosome)
   Genes: GGH

55. HMR_8133, EC 3.4.19.9
   4 H2O + pentaglutamyl-folate(THF) -> 4 glutamate + THF  (lysosome)
   Genes: GGH

56. HMR_8143, EC 6.3.3.2
   5-formyl-THF + ATP -> 5,10-methenyl-THF + ADP + Pi  (cytosol)
   Genes: MTHFS

57. HMR_8758, EC 1.5.1.6
   formate + NAD+ -> CO2 + NADH  (cytosol)
   Genes: ALDH1L1

Subsystem: Folate metabolism